Nucleotide Metabolism in Eubacterium ventriosum ATCC 27560
Subsystem of MegaModel for ASV01281;seqs=8341;samples=151 from 1 members (ModelSEED/MicrobiomeNotebooks), a genome-scale metabolic model of Eubacterium ventriosum ATCC 27560. It holds 3 reactions and 3 genes.
The model file names no subsystems; reactions are grouped by the subsystem or pathway that their identifiers have in BiGG, VMH, KEGG or MetaCyc, so a group may be only a fragment of its pathway.

1. adenylate kinase (Inorganic triphosphate), EC 2.7.4.3
   triphosphate(5-) + AMP <=> Diphosphate + ADP  (cytosol)
   Genes: 411463.4.peg.1580

2. Phosphoribosylaminoimidazole carboxylase, EC 4.1.1.21
   5-amino-1-(5-phospho-D-ribosyl)imidazole + ATP + Bicarbonate => 5-amino-1-(5-phospho-D-ribosyl)imidazole-4-carboxylate + ADP + H+ + phosphate  (cytosol)
   Genes: 411463.4.612_9.peg

3. CTP Synthase (NH3), EC 6.3.4.2
   UTP + ATP + Ammonium => ADP + CTP + 2 H+ + phosphate  (cytosol)
   Genes: 411463.4.peg.207

Genes: 411463.4.peg.1580, 411463.4.612_9.peg, 411463.4.peg.207